Clostridium ljungdahlii DSM 13528 (ThierryMondeel/FOSBE_2016): Histidine metabolism
Organism: Clostridium ljungdahlii DSM 13528
15 reactions and 17 genes.
The model file names no subsystems; reactions are grouped by the subsystem or pathway that their identifiers have in BiGG, VMH, KEGG or MetaCyc, so a group may be only a fragment of its pathway.

- N-Formyl-L-glutamate + H2O -> L-Glutamate + Formate + 2 H+ in the cytosol. N-Formyl-L-glutamate amidohydrolase (EC 3.5.1.68), encoded by CLJU_RS12030.
- L-Glutamate + 3-(Imidazol-4-yl)-2-oxopropyl phosphate -> 2-Oxoglutarate + L-Histidinol phosphate in the cytosol. Histidinol-phosphate transaminase (EC 2.6.1.9), encoded by CLJU_RS05750.
- L-Histidinol phosphate + H2O -> L-Histidinol + Phosphate in the cytosol. Histidinol-phosphatase (EC 3.1.3.15), encoded by CLJU_RS05795.
- L-Histidinol + H2O + 2 NAD+ -> L-Histidine + 3 H+ + 2 NADH in the cytosol. Histidinol dehydrogenase (EC 1.1.1.23), encoded by CLJU_RS05730.
- L-Histidine -> Urocanate + Ammonium in the cytosol. Histidase r (EC 4.3.1.3), encoded by CLJU_RS10535 or CLJU_RS16185.
- Urocanate + H2O -> 4-Imidazolone-5-propanoate in the cytosol. Urocanase (EC 4.2.1.49), encoded by CLJU_RS10545.
- H2O + 4-Imidazolone-5-propanoate -> H+ + N-Formimidoyl-L-glutamate in the cytosol. Imidazolonepropionase (EC 3.5.2, 3.5.2.7), encoded by CLJU_RS10540.
- H+ + N-Formimidoyl-L-glutamate + H2O -> L-Glutamate + Formamide in the cytosol. Formimidoylglutamase (EC 3.5.3.8), encoded by CLJU_RS10515.
- Alpha-D-Ribose 5-phosphate + ATP <-> H+ + 5-Phospho-alpha-D-ribose 1-diphosphate + AMP in the cytosol. Phosphoribosylpyrophosphate synthetase (EC 2.7.6.1), encoded by CLJU_RS20580.
- 5-Phospho-alpha-D-ribose 1-diphosphate + ATP -> Diphosphate + 1-(5-Phosphoribosyl)-ATP in the cytosol. ATP phosphoribosyltransferase (EC 2.4.2.17), encoded by CLJU_RS05725.
- H2O + 1-(5-Phosphoribosyl)-ATP -> H+ + Diphosphate + 1-(5-Phosphoribosyl)-AMP in the cytosol. Phosphoribosyl-ATP pyrophosphatase (EC 3.6.1.31), encoded by CLJU_RS05765.
- H2O + 1-(5-Phosphoribosyl)-AMP -> 1-(5-Phosphoribosyl)-5-[(5-phosphoribosylamino)methylideneamino]imidazole-4-carboxamide in the cytosol. Phosphoribosyl-AMP cyclohydrolase (EC 3.5.4.19), encoded by CLJU_RS05760.
- 1-(5-Phosphoribosyl)-5-[(5-phosphoribosylamino)methylideneamino]imidazole-4-carboxamide <-> 5-[(5-phospho-1-deoxyribulos-1-ylamino)methylideneamino]-1-(5-phosphoribosyl)imidazole-4-carboxamide in the cytosol. 1-(5-phosphoribosyl)-5-[(5-phosphoribosylamino)methylideneamino)imidazole-4-carboxamide isomerase (EC 5.3.1.16), encoded by CLJU_RS05745.
- 5-[(5-phospho-1-deoxyribulos-1-ylamino)methylideneamino]-1-(5-phosphoribosyl)imidazole-4-carboxamide + L-Glutamine -> 5-Amino-1-(5-Phospho-D-ribosyl)imidazole-4-carboxamide + L-Glutamate + D-erythro-1-(Imidazol-4-yl)glycerol 3-phosphate + H+ in the cytosol. Imidazole-glycerol-3-phosphate synthase (EC 2.4.2.-, 4.1.3.-, 4.3.2.), encoded by hisH and CLJU_RS05755.
- D-erythro-1-(Imidazol-4-yl)glycerol 3-phosphate -> H2O + 3-(Imidazol-4-yl)-2-oxopropyl phosphate in the cytosol. Imidazoleglycerol-phosphate dehydratase (EC 4.2.1.19), encoded by hisB.